ecModel_batch (SysBioChalmers/EnzymeConstrained_humanModels): Nitrogen metabolism
Organism: Homo sapiens
30 reactions and 14 genes.

reaction | equation | compartment | EC | gene rule | PMID
arm_HMR_5407: (arm) | CO2 + H2O → pmet_HMR_5407 | extracellular | - | CA12 or CA2 or CA9 or CA14 or CA6 or CA1 or NAE1 or CA3 or CA4 or CA7 or CA5B or CA5A or CA8 or CA13 | -
HMR_5407No1: (No1) | pmet_HMR_5407 + 6.6138e-11 prot_O43570 → carbonate | extracellular | - | CA12 | -
arm_HMR_5407_REV: (reversible) (arm) | carbonate → pmet_HMR_5407_REV | extracellular | - | CA12 or CA2 or CA9 or CA14 or CA6 or CA1 or NAE1 or CA3 or CA4 or CA7 or CA5B or CA5A or CA8 or CA13 | -
HMR_5407_REVNo1: (reversible) (No1) | 6.6138e-11 prot_O43570 + pmet_HMR_5407_REV → CO2 + H2O | extracellular | - | CA12 | -
HMR_5407_REVNo2: (reversible) (No2) | 6.6138e-11 prot_P00918 + pmet_HMR_5407_REV → CO2 + H2O | extracellular | - | CA2 | -
HMR_5407_REVNo3: (reversible) (No3) | 6.6138e-11 prot_Q16790 + pmet_HMR_5407_REV → CO2 + H2O | extracellular | - | CA9 | -
HMR_5407_REVNo4: (reversible) (No4) | 6.6138e-11 prot_Q9ULX7 + pmet_HMR_5407_REV → CO2 + H2O | extracellular | - | CA14 | -
HMR_5407_REVNo5: (reversible) (No5) | 6.6138e-11 prot_P23280 + pmet_HMR_5407_REV → CO2 + H2O | extracellular | - | CA6 | -
HMR_5407_REVNo6: (reversible) (No6) | 6.6138e-11 prot_P00915 + pmet_HMR_5407_REV → CO2 + H2O | extracellular | - | CA1 | -
HMR_5407_REVNo7: (reversible) (No7) | 6.6138e-11 prot_Q13564 + pmet_HMR_5407_REV → CO2 + H2O | extracellular | - | NAE1 | -
HMR_5407_REVNo8: (reversible) (No8) | 6.6138e-11 prot_P07451 + pmet_HMR_5407_REV → CO2 + H2O | extracellular | - | CA3 | -
HMR_5407_REVNo9: (reversible) (No9) | 6.6138e-11 prot_P22748 + pmet_HMR_5407_REV → CO2 + H2O | extracellular | - | CA4 | -
HMR_5407_REVNo10: (reversible) (No10) | 6.6138e-11 prot_P43166 + pmet_HMR_5407_REV → CO2 + H2O | extracellular | - | CA7 | -
HMR_5407_REVNo11: (reversible) (No11) | 6.6138e-11 prot_Q9Y2D0 + pmet_HMR_5407_REV → CO2 + H2O | extracellular | - | CA5B | -
HMR_5407_REVNo12: (reversible) (No12) | 6.6138e-11 prot_P35218 + pmet_HMR_5407_REV → CO2 + H2O | extracellular | - | CA5A | -
HMR_5407_REVNo13: (reversible) (No13) | 6.6138e-11 prot_P35219 + pmet_HMR_5407_REV → CO2 + H2O | extracellular | - | CA8 | -
HMR_5407_REVNo14: (reversible) (No14) | 6.6138e-11 prot_Q8N1Q1 + pmet_HMR_5407_REV → CO2 + H2O | extracellular | - | CA13 | -
HMR_5407No2: (No2) | pmet_HMR_5407 + 6.6138e-11 prot_P00918 → carbonate | extracellular | - | CA2 | -
HMR_5407No3: (No3) | pmet_HMR_5407 + 6.6138e-11 prot_Q16790 → carbonate | extracellular | - | CA9 | -
HMR_5407No4: (No4) | pmet_HMR_5407 + 6.6138e-11 prot_Q9ULX7 → carbonate | extracellular | - | CA14 | -
HMR_5407No5: (No5) | pmet_HMR_5407 + 6.6138e-11 prot_P23280 → carbonate | extracellular | - | CA6 | -
HMR_5407No6: (No6) | pmet_HMR_5407 + 6.6138e-11 prot_P00915 → carbonate | extracellular | - | CA1 | -
HMR_5407No7: (No7) | pmet_HMR_5407 + 6.6138e-11 prot_Q13564 → carbonate | extracellular | - | NAE1 | -
HMR_5407No8: (No8) | pmet_HMR_5407 + 6.6138e-11 prot_P07451 → carbonate | extracellular | - | CA3 | -
HMR_5407No9: (No9) | pmet_HMR_5407 + 6.6138e-11 prot_P22748 → carbonate | extracellular | - | CA4 | -
HMR_5407No10: (No10) | pmet_HMR_5407 + 6.6138e-11 prot_P43166 → carbonate | extracellular | - | CA7 | -
HMR_5407No11: (No11) | 6.6138e-11 prot_Q9Y2D0 + pmet_HMR_5407 → carbonate | extracellular | - | CA5B | -
HMR_5407No12: (No12) | 6.6138e-11 prot_P35218 + pmet_HMR_5407 → carbonate | extracellular | - | CA5A | -
HMR_5407No13: (No13) | pmet_HMR_5407 + 6.6138e-11 prot_P35219 → carbonate | extracellular | - | CA8 | -
HMR_5407No14: (No14) | pmet_HMR_5407 + 6.6138e-11 prot_Q8N1Q1 → carbonate | extracellular | - | CA13 | -

Genes: CA12, CA2, CA9, CA14, CA6, CA1, NAE1, CA3, CA4, CA7, CA5B, CA5A, CA8, CA13